One subsystem of Achromobacter xylosoxidans GCA_016728825.1 (cristalzucsd/Achromobacter_xylosoxidans), a genome-scale metabolic model of Achromobacter xylosoxidans: 8 reactions and 2 genes.
The model file names no subsystems; reactions are grouped by the subsystem or pathway that their identifiers have in BiGG, VMH, KEGG or MetaCyc, so a group may be only a fragment of its pathway.

- H2O + NADH → (R)-NADHX in the cytoplasm. NADH hydratase, encoded by G_QQV13963__46__1.
- Adenosine 5'-(3-{5-[(2S)-5-carbamoyl-2-hydroxy-3,4-dihydropyridin-1-yl]-5-deoxy-?-D-ribofuranosyl} dihydrogen diphosphate) ⇌ (R)-NADHX in the cytoplasm. NADHX epimerase, encoded by G_QQV15493__46__1.
- H2O + NADPH → (R)-NADPHX in the cytoplasm. NADPH hydratase, encoded by G_QQV13963__46__1.
- (R)-NADPHX ⇌ (S)-NADPHX in the cytoplasm. NADPHX epimerase, encoded by G_QQV15493__46__1.
- ADP + (S)-NADPHX → H+ + Phosphate + NADPH + AMP in the cytoplasm. NADPHX dehydratase, encoded by G_QQV15493__46__1.
- H2O + NADPH → (S)-NADPHX in the cytoplasm. NADPH hydratase, encoded by G_QQV13963__46__1.
- H2O + NADH → Adenosine 5'-(3-{5-[(2S)-5-carbamoyl-2-hydroxy-3,4-dihydropyridin-1-yl]-5-deoxy-?-D-ribofuranosyl} dihydrogen diphosphate) in the cytoplasm. NADH hydratase, encoded by G_QQV13963__46__1.
- ADP + Adenosine 5'-(3-{5-[(2S)-5-carbamoyl-2-hydroxy-3,4-dihydropyridin-1-yl]-5-deoxy-?-D-ribofuranosyl} dihydrogen diphosphate) → H+ + Phosphate + NADH + AMP in the cytoplasm. NADHX dehydratase, encoded by G_QQV15493__46__1.

Subsystem: Metabolite Repair